16bestgem Phaeodactylum tricornutum: fatty acid elongation -- saturated
Organism: Phaeodactylum tricornutum
5 reactions and 22 genes.

1. 3R-hydroxyacyl-[acyl carrier protein] dehydrase (3-HYDROXYDECANOYL-ACP-DEHYDR-RXN)
   a (3R)-3-hydroxyacyl-[acyl-carrier protein] → a trans-2-enoyl-[acyl-carrier protein] + H2O  (cytosol)
   Genes: PHATRDRAFT_55157 and PHATRDRAFT_bd1143

2. enoyl-acp reductase (ENOYL-ACP-REDUCT-NADH-RXN)
   a trans-2-enoyl-[acyl-carrier protein] + NADH + H+ → a 2,3,4-saturated fatty acyl-[acp] + NAD+  (cytosol)
   Genes: (PHATRDRAFT_10068) or (PHATRDRAFT_47536) or (PHATRDRAFT_54442) or (PHATR_10497 and PHATRDRAFT_39237) or (PHATRDRAFT_28009) or (PHATRDRAFT_43560)

3. 3-oxoacyl-[acyl-carrier-protein] synthase (3-OXOACYL-ACP-SYNTH-RXN)
   a 2,3,4-saturated fatty acyl-[acp] + a malonyl-[acp] + H+ → a 3-oxoacyl-[acp] + CO2 + a soluble [acyl-carrier protein]  (cytosol)
   Genes: (PHATRDRAFT_37367) or (PHATRDRAFT_18940) or (PHATRDRAFT_38977) or (PHATRDRAFT_14827) or (PHATRDRAFT_52648)

4. 3-oxoacyl-[acyl-carrier protein (3-OXOACYL-ACP-REDUCT-RXN)
   a 3-oxoacyl-[acp] + NADPH + H+ → a (3R)-3-hydroxyacyl-[acyl-carrier protein] + NADP+  (cytosol)
   Genes: (PHATRDRAFT_13073) or (PHATRDRAFT_11021) or (PHATRDRAFT_12303) or (PHATRDRAFT_44908) or (PHATRDRAFT_16379 and PHATRDRAFT_54688 and PHATRDRAFT_52058) or (PHATRDRAFT_43519)

5. 2,3,4-saturated fatty acyl-[acp] dehydrogenase (ENOYL-ACP-REDUCT-NADPH-RXN)
   NADPH + a trans-2-enoyl-[acyl-carrier protein] + H+ → a 2,3,4-saturated fatty acyl-[acp] + NADP+  (cytosol)
   Genes: (PHATRDRAFT_10068) or (PHATRDRAFT_47536)